Metabolic pathways - Oryctolagus cuniculus (rabbit) (part 1 of 14)
KEGG pathway ocu01100
Organism: Oryctolagus cuniculus (rabbit) (Eukaryotes > Animals > Mammals > Lagomorpha)
Derived from the reference map by orthology, which does not show that the pathway is active here.
Class: Pathway map

## beta-Oxidation (module M00087, complete in this genome)
1. Palmitoyl-CoA <=> trans-Hexadec-2-enoyl-CoA. Palmitoyl-CoA + FAD <=> trans-Hexadec-2-enoyl-CoA + FADH2 (R01279, EC 1.3.3.6, 1.3.8.7, 1.3.8.8, 1.3.8.9). Catalysed by acyl-CoA oxidase: ACOX1 (100338450), ACOX3 (103347455); acyl-CoA dehydrogenase: ACADM (100347504); long-chain-acyl-CoA dehydrogenase: ACADL (100358521); very long chain acyl-CoA dehydrogenase: ACADVL (100346654).
2. trans-Hexadec-2-enoyl-CoA <=> (S)-3-Hydroxyhexadecanoyl-CoA. (S)-3-Hydroxyhexadecanoyl-CoA <=> trans-Hexadec-2-enoyl-CoA + H2O (R04738, EC 4.2.1.17). Catalysed by enoyl-CoA hydratase: ECHS1 (100341040); enoyl-CoA hydratase / 3-hydroxyacyl-CoA dehydrogenase / 3,2-trans-enoyl-CoA isomerase: EHHADH (100346381); enoyl-CoA hydratase / long-chain 3-hydroxyacyl-CoA dehydrogenase: HADHA (100355022).
3. (S)-3-Hydroxyhexadecanoyl-CoA <=> 3-Oxopalmitoyl-CoA. (S)-3-Hydroxyhexadecanoyl-CoA + NAD+ <=> 3-Oxopalmitoyl-CoA + NADH + H+ (R04737, EC 1.1.1.211, 1.1.1.35). Catalysed by 3-hydroxyacyl-CoA dehydrogenase: HADH (100352945); enoyl-CoA hydratase / 3-hydroxyacyl-CoA dehydrogenase / 3,2-trans-enoyl-CoA isomerase: EHHADH; enoyl-CoA hydratase / long-chain 3-hydroxyacyl-CoA dehydrogenase: HADHA.
4. 3-Oxopalmitoyl-CoA <=> Tetradecanoyl-CoA + Acetyl-CoA. Tetradecanoyl-CoA + Acetyl-CoA <=> CoA + 3-Oxopalmitoyl-CoA (R03991, EC 2.3.1.16). Catalysed by acetyl-CoA acyltransferase 2: ACAA2 (100339733); acetyl-CoA acyltransferase: 100347496, HADHB (100355110); acetyl-CoA acyltransferase 1: ACAA1 (100340554).
5. Tetradecanoyl-CoA <=> trans-Tetradec-2-enoyl-CoA. Tetradecanoyl-CoA + FAD <=> trans-Tetradec-2-enoyl-CoA + FADH2 (R03990, EC 1.3.3.6, 1.3.8.7, 1.3.8.8, 1.3.8.9). Catalysed by acyl-CoA oxidase: ACOX1, ACOX3; acyl-CoA dehydrogenase: ACADM; long-chain-acyl-CoA dehydrogenase: ACADL; very long chain acyl-CoA dehydrogenase: ACADVL.
6. trans-Tetradec-2-enoyl-CoA <=> (S)-3-Hydroxytetradecanoyl-CoA. (S)-3-Hydroxytetradecanoyl-CoA <=> trans-Tetradec-2-enoyl-CoA + H2O (R04740, EC 4.2.1.17). Catalysed by enoyl-CoA hydratase: ECHS1; enoyl-CoA hydratase / 3-hydroxyacyl-CoA dehydrogenase / 3,2-trans-enoyl-CoA isomerase: EHHADH; enoyl-CoA hydratase / long-chain 3-hydroxyacyl-CoA dehydrogenase: HADHA.
7. (S)-3-Hydroxytetradecanoyl-CoA <=> 3-Oxotetradecanoyl-CoA. (S)-3-Hydroxytetradecanoyl-CoA + NAD+ <=> 3-Oxotetradecanoyl-CoA + NADH (R04739, EC 1.1.1.211, 1.1.1.35). Catalysed by 3-hydroxyacyl-CoA dehydrogenase: HADH; enoyl-CoA hydratase / 3-hydroxyacyl-CoA dehydrogenase / 3,2-trans-enoyl-CoA isomerase: EHHADH; enoyl-CoA hydratase / long-chain 3-hydroxyacyl-CoA dehydrogenase: HADHA.
8. 3-Oxotetradecanoyl-CoA <=> Lauroyl-CoA + Acetyl-CoA. Lauroyl-CoA + Acetyl-CoA <=> CoA + 3-Oxotetradecanoyl-CoA (R03858, EC 2.3.1.16). Catalysed by acetyl-CoA acyltransferase 2: ACAA2; acetyl-CoA acyltransferase: 100347496, HADHB; acetyl-CoA acyltransferase 1: ACAA1.
9. Lauroyl-CoA <=> 2-trans-Dodecenoyl-CoA. Lauroyl-CoA + FAD <=> 2-trans-Dodecenoyl-CoA + FADH2 (R03857, EC 1.3.3.6, 1.3.8.7, 1.3.8.8). Catalysed by acyl-CoA oxidase: ACOX1, ACOX3; acyl-CoA dehydrogenase: ACADM; long-chain-acyl-CoA dehydrogenase: ACADL.
10. 2-trans-Dodecenoyl-CoA <=> (S)-3-Hydroxydodecanoyl-CoA. (S)-3-Hydroxydodecanoyl-CoA <=> 2-trans-Dodecenoyl-CoA + H2O (R04170, EC 4.2.1.17). Catalysed by enoyl-CoA hydratase: ECHS1; enoyl-CoA hydratase / 3-hydroxyacyl-CoA dehydrogenase / 3,2-trans-enoyl-CoA isomerase: EHHADH; enoyl-CoA hydratase / long-chain 3-hydroxyacyl-CoA dehydrogenase: HADHA.
11. (S)-3-Hydroxydodecanoyl-CoA <=> 3-Oxododecanoyl-CoA. (S)-3-Hydroxydodecanoyl-CoA + NAD+ <=> 3-Oxododecanoyl-CoA + NADH + H+ (R04741, EC 1.1.1.211, 1.1.1.35). Catalysed by 3-hydroxyacyl-CoA dehydrogenase: HADH; enoyl-CoA hydratase / 3-hydroxyacyl-CoA dehydrogenase / 3,2-trans-enoyl-CoA isomerase: EHHADH; enoyl-CoA hydratase / long-chain 3-hydroxyacyl-CoA dehydrogenase: HADHA.
12. 3-Oxododecanoyl-CoA <=> Decanoyl-CoA + Acetyl-CoA. Decanoyl-CoA + Acetyl-CoA <=> CoA + 3-Oxododecanoyl-CoA (R04742, EC 2.3.1.16). Catalysed by acetyl-CoA acyltransferase 2: ACAA2; acetyl-CoA acyltransferase: 100347496, HADHB; acetyl-CoA acyltransferase 1: ACAA1.
13. Decanoyl-CoA <=> trans-Dec-2-enoyl-CoA. Decanoyl-CoA + FAD <=> trans-Dec-2-enoyl-CoA + FADH2 (R04754, EC 1.3.3.6, 1.3.8.7, 1.3.8.8). Catalysed by acyl-CoA oxidase: ACOX1, ACOX3; acyl-CoA dehydrogenase: ACADM; long-chain-acyl-CoA dehydrogenase: ACADL.
14. trans-Dec-2-enoyl-CoA <=> (S)-Hydroxydecanoyl-CoA. (S)-Hydroxydecanoyl-CoA <=> trans-Dec-2-enoyl-CoA + H2O (R04744, EC 4.2.1.17). Catalysed by enoyl-CoA hydratase: ECHS1; enoyl-CoA hydratase / 3-hydroxyacyl-CoA dehydrogenase / 3,2-trans-enoyl-CoA isomerase: EHHADH; enoyl-CoA hydratase / long-chain 3-hydroxyacyl-CoA dehydrogenase: HADHA.
15. (S)-Hydroxydecanoyl-CoA <=> 3-Oxodecanoyl-CoA. (S)-Hydroxydecanoyl-CoA + NAD+ <=> 3-Oxodecanoyl-CoA + NADH + H+ (R04743, EC 1.1.1.211, 1.1.1.35). Catalysed by 3-hydroxyacyl-CoA dehydrogenase: HADH; enoyl-CoA hydratase / 3-hydroxyacyl-CoA dehydrogenase / 3,2-trans-enoyl-CoA isomerase: EHHADH; enoyl-CoA hydratase / long-chain 3-hydroxyacyl-CoA dehydrogenase: HADHA.
16. 3-Oxodecanoyl-CoA <=> Octanoyl-CoA + Acetyl-CoA. Octanoyl-CoA + Acetyl-CoA <=> CoA + 3-Oxodecanoyl-CoA (R03778, EC 2.3.1.16). Catalysed by acetyl-CoA acyltransferase 2: ACAA2; acetyl-CoA acyltransferase: 100347496, HADHB; acetyl-CoA acyltransferase 1: ACAA1.
17. Octanoyl-CoA <=> trans-Oct-2-enoyl-CoA. Octanoyl-CoA + FAD <=> trans-Oct-2-enoyl-CoA + FADH2 (R03777, EC 1.3.3.6, 1.3.8.7, 1.3.8.8). Catalysed by acyl-CoA oxidase: ACOX1, ACOX3; acyl-CoA dehydrogenase: ACADM; long-chain-acyl-CoA dehydrogenase: ACADL.
18. trans-Oct-2-enoyl-CoA <=> (S)-3-Hydroxyoctanoyl-CoA. (S)-3-Hydroxyoctanoyl-CoA <=> trans-Oct-2-enoyl-CoA + H2O (R04746, EC 4.2.1.17). Catalysed by enoyl-CoA hydratase: ECHS1; enoyl-CoA hydratase / 3-hydroxyacyl-CoA dehydrogenase / 3,2-trans-enoyl-CoA isomerase: EHHADH; enoyl-CoA hydratase / long-chain 3-hydroxyacyl-CoA dehydrogenase: HADHA.
19. (S)-3-Hydroxyoctanoyl-CoA <=> 3-Oxooctanoyl-CoA. (S)-3-Hydroxyoctanoyl-CoA + NAD+ <=> 3-Oxooctanoyl-CoA + NADH + H+ (R04745, EC 1.1.1.211, 1.1.1.35). Catalysed by 3-hydroxyacyl-CoA dehydrogenase: HADH; enoyl-CoA hydratase / 3-hydroxyacyl-CoA dehydrogenase / 3,2-trans-enoyl-CoA isomerase: EHHADH; enoyl-CoA hydratase / long-chain 3-hydroxyacyl-CoA dehydrogenase: HADHA.
20. 3-Oxooctanoyl-CoA <=> Hexanoyl-CoA + Acetyl-CoA. Hexanoyl-CoA + Acetyl-CoA <=> CoA + 3-Oxooctanoyl-CoA (R04747, EC 2.3.1.16). Catalysed by acetyl-CoA acyltransferase 2: ACAA2; acetyl-CoA acyltransferase: 100347496, HADHB; acetyl-CoA acyltransferase 1: ACAA1.
21. Hexanoyl-CoA <=> trans-Hex-2-enoyl-CoA. Hexanoyl-CoA + FAD <=> trans-Hex-2-enoyl-CoA + FADH2 (R04751, EC 1.3.3.6, 1.3.8.1, 1.3.8.5, 1.3.8.7, 1.3.8.8). Catalysed by acyl-CoA oxidase: ACOX1, ACOX3; butyryl-CoA dehydrogenase: ACADS (100352290), ACADS (127488121); acyl-CoA dehydrogenase: ACADM; long-chain-acyl-CoA dehydrogenase: ACADL; short-chain 2-methylacyl-CoA dehydrogenase: ACADSB (100351868).
22. trans-Hex-2-enoyl-CoA <=> (S)-Hydroxyhexanoyl-CoA. (S)-Hydroxyhexanoyl-CoA <=> trans-Hex-2-enoyl-CoA + H2O (R04749, EC 4.2.1.17). Catalysed by enoyl-CoA hydratase: ECHS1; enoyl-CoA hydratase / 3-hydroxyacyl-CoA dehydrogenase / 3,2-trans-enoyl-CoA isomerase: EHHADH; enoyl-CoA hydratase / long-chain 3-hydroxyacyl-CoA dehydrogenase: HADHA.
23. (S)-Hydroxyhexanoyl-CoA <=> 3-Oxohexanoyl-CoA. (S)-Hydroxyhexanoyl-CoA + NAD+ <=> 3-Oxohexanoyl-CoA + NADH + H+ (R04748, EC 1.1.1.211, 1.1.1.35). Catalysed by 3-hydroxyacyl-CoA dehydrogenase: HADH; enoyl-CoA hydratase / 3-hydroxyacyl-CoA dehydrogenase / 3,2-trans-enoyl-CoA isomerase: EHHADH; enoyl-CoA hydratase / long-chain 3-hydroxyacyl-CoA dehydrogenase: HADHA.
24. 3-Oxohexanoyl-CoA <=> Butanoyl-CoA + Acetyl-CoA. Acetyl-CoA + Butanoyl-CoA <=> CoA + 3-Oxohexanoyl-CoA (R01177, EC 2.3.1.16, 2.3.1.9). Catalysed by acetyl-CoA C-acetyltransferase: ACAT2 (100340500), ACAT1 (100350797); acetyl-CoA acyltransferase 2: ACAA2; acetyl-CoA acyltransferase: 100347496, HADHB; acetyl-CoA acyltransferase 1: ACAA1.
25. Butanoyl-CoA <=> Crotonoyl-CoA. Butanoyl-CoA + FAD <=> FADH2 + Crotonoyl-CoA (R01175, EC 1.3.3.6, 1.3.8.1, 1.3.8.7). Catalysed by acyl-CoA oxidase: ACOX1, ACOX3; butyryl-CoA dehydrogenase: ACADS; acyl-CoA dehydrogenase: ACADM; short-chain 2-methylacyl-CoA dehydrogenase: ACADSB.
26. Crotonoyl-CoA <=> (S)-3-Hydroxybutanoyl-CoA. (S)-3-Hydroxybutanoyl-CoA <=> Crotonoyl-CoA + H2O (R03026, EC 4.2.1.17). Catalysed by enoyl-CoA hydratase: ECHS1; enoyl-CoA hydratase / 3-hydroxyacyl-CoA dehydrogenase / 3,2-trans-enoyl-CoA isomerase: EHHADH; enoyl-CoA hydratase / long-chain 3-hydroxyacyl-CoA dehydrogenase: HADHA.
27. (S)-3-Hydroxybutanoyl-CoA <=> Acetoacetyl-CoA. (S)-3-Hydroxybutanoyl-CoA + NAD+ <=> Acetoacetyl-CoA + NADH + H+ (R01975, EC 1.1.1.35). Catalysed by 3-hydroxyacyl-CoA dehydrogenase: HADH; enoyl-CoA hydratase / 3-hydroxyacyl-CoA dehydrogenase / 3,2-trans-enoyl-CoA isomerase: EHHADH.
28. Acetoacetyl-CoA <=> Acetyl-CoA. 2 Acetyl-CoA <=> CoA + Acetoacetyl-CoA (R00238, EC 2.3.1.16, 2.3.1.9). Catalysed by acetyl-CoA C-acetyltransferase: ACAT2, ACAT1; acetyl-CoA acyltransferase 2: ACAA2; acetyl-CoA acyltransferase: 100347496, HADHB; acetyl-CoA acyltransferase 1: ACAA1.

## Fatty acid elongation in mitochondria (module M00085, complete in this genome)
1. Acyl-CoA + Acetyl-CoA => 3-Oxoacyl-CoA. Acyl-CoA + Acetyl-CoA <=> CoA + 3-Oxoacyl-CoA (R00391, EC 2.3.1.16). Catalysed by acetyl-CoA acyltransferase 2: ACAA2; acetyl-CoA acyltransferase: 100347496, HADHB.
2. 3-Oxoacyl-CoA => (3S)-3-Hydroxyacyl-CoA. (3S)-3-Hydroxyacyl-CoA + NAD+ <=> 3-Oxoacyl-CoA + NADH + H+ (R01778, EC 1.1.1.211, 1.1.1.35). Catalysed by 3-hydroxyacyl-CoA dehydrogenase: HADH; enoyl-CoA hydratase / long-chain 3-hydroxyacyl-CoA dehydrogenase: HADHA.
3. (3S)-3-Hydroxyacyl-CoA => trans-2,3-Dehydroacyl-CoA. (3S)-3-Hydroxyacyl-CoA <=> trans-2,3-Dehydroacyl-CoA + H2O (R02685, EC 4.2.1.17). Catalysed by enoyl-CoA hydratase: ECHS1; enoyl-CoA hydratase / long-chain 3-hydroxyacyl-CoA dehydrogenase: HADHA.
4. trans-2,3-Dehydroacyl-CoA => Acyl-CoA. Acyl-CoA + NADP+ <=> trans-2,3-Dehydroacyl-CoA + NADPH + H+ (R07162, EC 1.3.1.38). Catalysed by mitochondrial enoyl-[acyl-carrier protein] reductase / trans-2-enoyl-CoA reductase: MECR (100349933).
5. From the substrate of step 1: Butanoyl-CoA + Acetyl-CoA <=> 3-Oxohexanoyl-CoA. Reaction R01177 (ACAT2, ACAT1, ACAA2, 100347496, HADHB, ACAA1), as in step 24 of module M00087.
6. 3-Oxohexanoyl-CoA <=> (S)-Hydroxyhexanoyl-CoA. Reaction R04748 (HADH, EHHADH, HADHA), as in step 23 of module M00087.
7. (S)-Hydroxyhexanoyl-CoA <=> trans-Hex-2-enoyl-CoA. Reaction R04749 (ECHS1, EHHADH, HADHA), as in step 22 of module M00087.
8. trans-Hex-2-enoyl-CoA <=> Hexanoyl-CoA. trans-Hex-2-enoyl-CoA + NADPH + H+ <=> Hexanoyl-CoA + NADP+ (R06985, EC 1.3.1.38). Catalysed by mitochondrial enoyl-[acyl-carrier protein] reductase / trans-2-enoyl-CoA reductase: MECR.
9. Hexanoyl-CoA + Acetyl-CoA <=> 3-Oxooctanoyl-CoA. Reaction R04747 (ACAA2, 100347496, HADHB, ACAA1), as in step 20 of module M00087.
10. 3-Oxooctanoyl-CoA <=> (S)-3-Hydroxyoctanoyl-CoA. Reaction R04745 (HADH, EHHADH, HADHA), as in step 19 of module M00087.
11. (S)-3-Hydroxyoctanoyl-CoA <=> trans-Oct-2-enoyl-CoA. Reaction R04746 (ECHS1, EHHADH, HADHA), as in step 18 of module M00087.
12. trans-Oct-2-enoyl-CoA <=> Octanoyl-CoA. Octanoyl-CoA + NADP+ <=> trans-Oct-2-enoyl-CoA + NADPH + H+ (R03776, EC 1.3.1.38). Catalysed by mitochondrial enoyl-[acyl-carrier protein] reductase / trans-2-enoyl-CoA reductase: MECR.
13. Octanoyl-CoA + Acetyl-CoA <=> 3-Oxodecanoyl-CoA. Reaction R03778 (ACAA2, 100347496, HADHB, ACAA1), as in step 16 of module M00087.
14. 3-Oxodecanoyl-CoA <=> (S)-Hydroxydecanoyl-CoA. Reaction R04743 (HADH, EHHADH, HADHA), as in step 15 of module M00087.
15. (S)-Hydroxydecanoyl-CoA <=> trans-Dec-2-enoyl-CoA. Reaction R04744 (ECHS1, EHHADH, HADHA), as in step 14 of module M00087.
16. trans-Dec-2-enoyl-CoA <=> Decanoyl-CoA. Decanoyl-CoA + NADP+ <=> trans-Dec-2-enoyl-CoA + NADPH + H+ (R04753, EC 1.3.1.38). Catalysed by mitochondrial enoyl-[acyl-carrier protein] reductase / trans-2-enoyl-CoA reductase: MECR.
17. Decanoyl-CoA + Acetyl-CoA <=> 3-Oxododecanoyl-CoA. Reaction R04742 (ACAA2, 100347496, HADHB, ACAA1), as in step 12 of module M00087.
18. 3-Oxododecanoyl-CoA <=> (S)-3-Hydroxydodecanoyl-CoA. Reaction R04741 (HADH, EHHADH, HADHA), as in step 11 of module M00087.
19. (S)-3-Hydroxydodecanoyl-CoA <=> 2-trans-Dodecenoyl-CoA. Reaction R04170 (ECHS1, EHHADH, HADHA), as in step 10 of module M00087.
20. 2-trans-Dodecenoyl-CoA <=> Lauroyl-CoA. Lauroyl-CoA + NADP+ <=> 2-trans-Dodecenoyl-CoA + NADPH + H+ (R03856, EC 1.3.1.38). Catalysed by mitochondrial enoyl-[acyl-carrier protein] reductase / trans-2-enoyl-CoA reductase: MECR.
21. Lauroyl-CoA + Acetyl-CoA <=> 3-Oxotetradecanoyl-CoA. Reaction R03858 (ACAA2, 100347496, HADHB, ACAA1), as in step 8 of module M00087.
22. 3-Oxotetradecanoyl-CoA <=> (S)-3-Hydroxytetradecanoyl-CoA. Reaction R04739 (HADH, EHHADH, HADHA), as in step 7 of module M00087.
23. (S)-3-Hydroxytetradecanoyl-CoA <=> trans-Tetradec-2-enoyl-CoA. Reaction R04740 (ECHS1, EHHADH, HADHA), as in step 6 of module M00087.
24. trans-Tetradec-2-enoyl-CoA <=> Tetradecanoyl-CoA. Tetradecanoyl-CoA + NADP+ <=> trans-Tetradec-2-enoyl-CoA + NADPH + H+ (R03989, EC 1.3.1.38). Catalysed by mitochondrial enoyl-[acyl-carrier protein] reductase / trans-2-enoyl-CoA reductase: MECR.
25. Tetradecanoyl-CoA + Acetyl-CoA <=> 3-Oxopalmitoyl-CoA. Reaction R03991 (ACAA2, 100347496, HADHB, ACAA1), as in step 4 of module M00087.
26. 3-Oxopalmitoyl-CoA <=> (S)-3-Hydroxyhexadecanoyl-CoA. Reaction R04737 (HADH, EHHADH, HADHA), as in step 3 of module M00087.
27. (S)-3-Hydroxyhexadecanoyl-CoA <=> trans-Hexadec-2-enoyl-CoA. Reaction R04738 (ECHS1, EHHADH, HADHA), as in step 2 of module M00087.
28. trans-Hexadec-2-enoyl-CoA <=> Palmitoyl-CoA. Palmitoyl-CoA + NADP+ <=> trans-Hexadec-2-enoyl-CoA + NADPH + H+ (R01278, EC 1.3.1.38). Catalysed by mitochondrial enoyl-[acyl-carrier protein] reductase / trans-2-enoyl-CoA reductase: MECR.

## N-glycan precursor biosynthesis (module M00055, complete in this genome)
1. Dolichyl phosphate <=> N-Acetyl-D-glucosaminyldiphosphodolichol. UDP-N-acetyl-alpha-D-glucosamine + Dolichyl phosphate <=> UMP + N-Acetyl-D-glucosaminyldiphosphodolichol (R05969, EC 2.7.8.15). Catalysed by UDP-N-acetylglucosamine--dolichyl-phosphate N-acetylglucosaminephosphotransferase: DPAGT1 (100359180).
2. N-Acetyl-D-glucosaminyldiphosphodolichol <=> N,N'-Chitobiosyldiphosphodolichol. UDP-N-acetyl-D-glucosamine + N-Acetyl-D-glucosaminyldiphosphodolichol <=> UDP + N,N'-Chitobiosyldiphosphodolichol (R05970, EC 2.4.1.141). Catalysed by beta-1,4-N-acetylglucosaminyltransferase: ALG13 (100342997), 100344143, 100350650, ZNF746 (100352248); beta-1,4-N-acetylglucosaminyltransferase: ALG14 (100350419).
3. N,N'-Chitobiosyldiphosphodolichol <=> (GlcNAc)2 (Man)1 (PP-Dol)1. GDP-D-mannose + N,N'-Chitobiosyldiphosphodolichol <=> GDP + G00003 (R05972, EC 2.4.1.142). Catalysed by beta-1,4-mannosyltransferase: ALG1 (100353396).
4. (GlcNAc)2 (Man)1 (PP-Dol)1 <=> (GlcNAc)2 (Man)2 (PP-Dol)1. GDP-D-mannose + G00003 <=> GDP + G00004 (R05973, EC 2.4.1.132). Catalysed by alpha-1,3/alpha-1,6-mannosyltransferase: ALG2 (100353637).
5. (GlcNAc)2 (Man)2 (PP-Dol)1 <=> (GlcNAc)2 (Man)3 (PP-Dol)1. GDP-D-mannose + G00004 <=> GDP + G00005 (R06238, EC 2.4.1.257). Catalysed by alpha-1,3/alpha-1,6-mannosyltransferase: ALG2.
6. (GlcNAc)2 (Man)3 (PP-Dol)1 <=> (GlcNAc)2 (Man)4 (PP-Dol)1. G00005 + GDP-D-mannose <=> G10526 + GDP (R06127, EC 2.4.1.131). Catalysed by alpha-1,2-mannosyltransferase: ALG11 (100340094).
7. (GlcNAc)2 (Man)4 (PP-Dol)1 <=> (GlcNAc)2 (Man)5 (PP-Dol)1. G10526 + GDP-D-mannose <=> G00006 + GDP (R06128, EC 2.4.1.131). Catalysed by alpha-1,2-mannosyltransferase: ALG11.
8. (GlcNAc)2 (Man)5 (PP-Dol)1 <=> (GlcNAc)2 (Man)6 (PP-Dol)1. Dolichyl phosphate D-mannose + G00006 <=> Dolichyl phosphate + G10595 (R06258, EC 2.4.1.258). Catalysed by alpha-1,3-mannosyltransferase: ALG3 (100358108).
9. (GlcNAc)2 (Man)6 (PP-Dol)1 <=> (GlcNAc)2 (Man)7 (PP-Dol)1. Dolichyl phosphate D-mannose + G10595 <=> Dolichyl phosphate + G10596 (R06259, EC 2.4.1.259). Catalysed by alpha-1,2-mannosyltransferase: ALG9 (100355011).
10. (GlcNAc)2 (Man)7 (PP-Dol)1 <=> (GlcNAc)2 (Man)8 (PP-Dol)1. Dolichyl phosphate D-mannose + G10596 <=> Dolichyl phosphate + G10597 (R06260, EC 2.4.1.260). Catalysed by alpha-1,6-mannosyltransferase: ALG12 (100346344).
11. (GlcNAc)2 (Man)8 (PP-Dol)1 <=> (GlcNAc)2 (Man)9 (PP-Dol)1. Dolichyl phosphate D-mannose + G10597 <=> Dolichyl phosphate + G00007 (R06261, EC 2.4.1.261). Catalysed by alpha-1,2-mannosyltransferase: ALG9.
12. From the substrate of step 1: Dolichyl phosphate <=> Dolichyl beta-D-glucosyl phosphate. UDP-glucose + Dolichyl phosphate <=> UDP + Dolichyl beta-D-glucosyl phosphate (R01005, EC 2.4.1.117). Catalysed by dolichyl-phosphate beta-glucosyltransferase: ALG5 (100341569).
13. Dolichyl beta-D-glucosyl phosphate + (GlcNAc)2 (Man)9 (PP-Dol)1 <=> (Glc)1 (GlcNAc)2 (Man)9 (PP-Dol)1. Dolichyl D-glucosyl phosphate + G00007 <=> Dolichyl phosphate + G10598 (R06262, EC 2.4.1.267). Catalysed by alpha-1,3-glucosyltransferase: ALG6 (100357591).
14. (Glc)1 (GlcNAc)2 (Man)9 (PP-Dol)1 <=> (Glc)2 (GlcNAc)2 (Man)9 (PP-Dol)1. Dolichyl D-glucosyl phosphate + G10598 <=> Dolichyl phosphate + G10599 (R06263, EC 2.4.1.265). Catalysed by alpha-1,3-glucosyltransferase: ALG8 (100350058).
15. (Glc)2 (GlcNAc)2 (Man)9 (PP-Dol)1 <=> (Glc)3 (GlcNAc)2 (Man)9 (PP-Dol)1. Dolichyl D-glucosyl phosphate + G10599 <=> Dolichyl phosphate + G00008 (R06264, EC 2.4.1.256). Catalysed by alpha-1,2-glucosyltransferase: ALG10 (100338055).

## Citrate cycle (TCA cycle, Krebs cycle) (module M00009, complete in this genome)
1. Acetyl-CoA + Oxaloacetate <=> Citrate. Citrate + CoA <=> Acetyl-CoA + H2O + Oxaloacetate (R00351, EC 2.3.3.1). Catalysed by citrate synthase: CS (100327271), 127487388.
2. Citrate <=> Isocitrate. Citrate <=> cis-Aconitate + H2O (R01325, EC 4.2.1.3). Catalysed by aconitate hydratase: ACO1 (100009154), ACO2 (100352714). Then: Isocitrate <=> cis-Aconitate + H2O (R01900, EC 4.2.1.3). Catalysed by aconitate hydratase: ACO1, ACO2. Alternatively: Citrate <=> Isocitrate (R01324, EC 4.2.1.3). Catalysed by aconitate hydratase: ACO1, ACO2.
3. Isocitrate <=> 2-Oxoglutarate. Isocitrate + NADP+ <=> Oxalosuccinate + NADPH + H+ (R01899, EC 1.1.1.42). Catalysed by isocitrate dehydrogenase: IDH1 (100328559), IDH2 (100340796). Then: Oxalosuccinate <=> 2-Oxoglutarate + CO2 (R00268, EC 1.1.1.42). Catalysed by isocitrate dehydrogenase: IDH1, IDH2. Alternatively: Isocitrate + NADP+ <=> 2-Oxoglutarate + CO2 + NADPH + H+ (R00267, EC 1.1.1.42). Catalysed by isocitrate dehydrogenase: IDH1, IDH2. Alternatively: Isocitrate + NAD+ <=> 2-Oxoglutarate + CO2 + NADH + H+ (R00709, EC 1.1.1.41). Catalysed by isocitrate dehydrogenase (NAD+): IDH3G (100328743), IDH3A (100338100), IDH3B (100342113), 103351073.
4. 2-Oxoglutarate + Enzyme N6-(lipoyl)lysine => [Dihydrolipoyllysine-residue succinyltransferase] S-succinyldihydrolipoyllysine. 2-Oxoglutarate + Thiamin diphosphate <=> 3-Carboxy-1-hydroxypropyl-ThPP + CO2 (R00621, EC 1.2.4.2). Catalysed by 2-oxoglutarate dehydrogenase E1 component: OGDHL (100346560), OGDH (100359048), 127484180. Then: 3-Carboxy-1-hydroxypropyl-ThPP + Enzyme N6-(lipoyl)lysine <=> [Dihydrolipoyllysine-residue succinyltransferase] S-succinyldihydrolipoyllysine + Thiamin diphosphate (R03316, EC 1.2.4.2). Catalysed by 2-oxoglutarate dehydrogenase E1 component: OGDHL, OGDH, 127484180. Alternatively: 2-Oxoglutarate + Enzyme N6-(lipoyl)lysine <=> [Dihydrolipoyllysine-residue succinyltransferase] S-succinyldihydrolipoyllysine + CO2 (R01700, EC 1.2.4.2). Catalysed by 2-oxoglutarate dehydrogenase E1 component: OGDHL, OGDH, 127484180.
5. [Dihydrolipoyllysine-residue succinyltransferase] S-succinyldihydrolipoyllysine => Succinyl-CoA + Enzyme N6-(dihydrolipoyl)lysine. Succinyl-CoA + Enzyme N6-(dihydrolipoyl)lysine <=> CoA + [Dihydrolipoyllysine-residue succinyltransferase] S-succinyldihydrolipoyllysine (R02570, EC 2.3.1.61). Catalysed by 2-oxoglutarate dehydrogenase E2 component (dihydrolipoamide succinyltransferase): DLST (100340017).
6. Enzyme N6-(dihydrolipoyl)lysine <=> Enzyme N6-(lipoyl)lysine. Enzyme N6-(dihydrolipoyl)lysine + NAD+ <=> Enzyme N6-(lipoyl)lysine + NADH + H+ (R07618, EC 1.8.1.4). Catalysed by dihydrolipoyl dehydrogenase: DLD (100345929), 100358789.
7. Succinyl-CoA <=> Succinate. GTP + Succinate + CoA <=> GDP + Orthophosphate + Succinyl-CoA (R00432, EC 6.2.1.4). Catalysed by succinyl-CoA synthetase alpha subunit: SUCLG1 (100351138); succinyl-CoA synthetase beta subunit: SUCLG2 (100341093), SUCLA2 (100356400). Alternatively: ITP + Succinate + CoA <=> IDP + Orthophosphate + Succinyl-CoA (R00727, EC 6.2.1.4). Catalysed by succinyl-CoA synthetase alpha subunit: SUCLG1; succinyl-CoA synthetase beta subunit: SUCLG2, SUCLA2.
8. Succinate <=> Fumarate. Quinone + Succinate <=> Hydroquinone + Fumarate (R02164, EC 1.3.5.1). Catalysed by succinate dehydrogenase (ubiquinone) flavoprotein subunit: SDHA (100328584); succinate dehydrogenase (ubiquinone) iron-sulfur subunit: SDHB (100328585); succinate dehydrogenase (ubiquinone) cytochrome b560 subunit: SDHC (103350026); succinate dehydrogenase (ubiquinone) membrane anchor subunit: 100341256, 100346169, SDHD (108175360).
9. Fumarate <=> (S)-Malate. (S)-Malate <=> Fumarate + H2O (R01082, EC 4.2.1.2). Catalysed by fumarate hydratase, class II: 100353481, 100354715, FH (100357596).
10. (S)-Malate <=> Oxaloacetate. (S)-Malate + NAD+ <=> Oxaloacetate + NADH + H+ (R00342, EC 1.1.1.37). Catalysed by malate dehydrogenase: MDH1 (100341412); malate dehydrogenase: MDH2 (100354776).

## Pentose phosphate pathway (Pentose phosphate cycle) (module M00004, complete in this genome)
1. beta-D-Glucose 6-phosphate <=> D-Glucono-1,5-lactone 6-phosphate. beta-D-Glucose 6-phosphate + NADP+ <=> D-Glucono-1,5-lactone 6-phosphate + NADPH + H+ (R02736, EC 1.1.1.363, 1.1.1.49). Catalysed by glucose-6-phosphate 1-dehydrogenase: G6PD (100328765); hexose-6-phosphate dehydrogenase: H6PD (100357500). Alternatively: beta-D-Glucose 6-phosphate + NAD+ <=> D-Glucono-1,5-lactone 6-phosphate + NADH + H+ (R10907, EC 1.1.1.363). Catalysed by glucose-6-phosphate 1-dehydrogenase: G6PD.
2. D-Glucono-1,5-lactone 6-phosphate <=> 6-Phospho-D-gluconate. D-Glucono-1,5-lactone 6-phosphate + H2O <=> 6-Phospho-D-gluconate (R02035, EC 3.1.1.31). Catalysed by 6-phosphogluconolactonase: PGLS (127486217); hexose-6-phosphate dehydrogenase: H6PD.
3. 6-Phospho-D-gluconate <=> D-Ribulose 5-phosphate. 6-Phospho-D-gluconate + NADP+ <=> D-Ribulose 5-phosphate + CO2 + NADPH + H+ (R01528, EC 1.1.1.44). Catalysed by 6-phosphogluconate dehydrogenase: PGD (100353441), 103350833. Alternatively: 6-Phospho-D-gluconate + NAD+ <=> D-Ribulose 5-phosphate + CO2 + NADH + H+ (R10221, EC 1.1.1.343). Catalysed by 6-phosphogluconate dehydrogenase: PGD, 103350833.
4. D-Ribulose 5-phosphate <=> D-Xylulose 5-phosphate (R01529, EC 5.1.3.1). Catalysed by ribulose-phosphate 3-epimerase: RPE (100342117).
5. From the product of step 3: D-Ribulose 5-phosphate <=> D-Ribose 5-phosphate. D-Ribose 5-phosphate <=> D-Ribulose 5-phosphate (R01056, EC 5.3.1.6). Catalysed by ribose 5-phosphate isomerase A: 100337939, RPIA (100347639), 103345493, 103347291.
6. D-Ribose 5-phosphate + D-Xylulose 5-phosphate <=> Sedoheptulose 7-phosphate + D-Glyceraldehyde 3-phosphate. Sedoheptulose 7-phosphate + D-Glyceraldehyde 3-phosphate <=> D-Ribose 5-phosphate + D-Xylulose 5-phosphate (R01641, EC 2.2.1.1). Catalysed by transketolase: TKTL2 (100348272), TKT (100350406), TKTL1 (100354239), 103345583.
7. Sedoheptulose 7-phosphate + D-Glyceraldehyde 3-phosphate <=> D-Erythrose 4-phosphate + D-Fructose 6-phosphate (R08575, EC 2.2.1.2). Catalysed by transaldolase: TALDO1 (127486227).
8. D-Erythrose 4-phosphate + D-Xylulose 5-phosphate <=> D-Fructose 6-phosphate + D-Glyceraldehyde 3-phosphate. D-Fructose 6-phosphate + D-Glyceraldehyde 3-phosphate <=> D-Erythrose 4-phosphate + D-Xylulose 5-phosphate (R01067, EC 2.2.1.1). Catalysed by transketolase: TKTL2, TKT, TKTL1, 103345583.
9. D-Fructose 6-phosphate <=> alpha-D-Glucose 6-phosphate. alpha-D-Glucose 6-phosphate <=> D-Fructose 6-phosphate (R13199, EC 5.3.1.9). Catalysed by glucose-6-phosphate isomerase: GPI (100008744).
10. alpha-D-Glucose 6-phosphate <=> beta-D-Glucose 6-phosphate (R02739, EC 5.3.1.9). Catalysed by glucose-6-phosphate isomerase: GPI.

## Glycolysis (Embden-Meyerhof pathway), glucose => pyruvate (module M00001, complete in this genome)
1. alpha-D-Glucose <=> alpha-D-Glucose 6-phosphate. ATP + alpha-D-Glucose <=> ADP + alpha-D-Glucose 6-phosphate (R01786, EC 2.7.1.1, 2.7.1.2). Catalysed by hexokinase: HK2 (100338214), HK1 (100340945), HK3 (100340994), HKDC1 (100345105), 103351328, 127488764; glucokinase: GCK (100341946). Alternatively: alpha-D-Glucose + ADP <=> alpha-D-Glucose 6-phosphate + AMP (R09085, EC 2.7.1.147). Catalysed by ADP-dependent glucokinase: ADPGK (100347024).
2. alpha-D-Glucose 6-phosphate <=> D-Fructose 6-phosphate. Reaction R13199 (GPI), as in step 9 of module M00004.
3. D-Fructose 6-phosphate <=> D-Fructose 1,6-bisphosphate. ATP + D-Fructose 6-phosphate <=> ADP + D-Fructose 1,6-bisphosphate (R00756, EC 2.7.1.11). Catalysed by 6-phosphofructokinase 1: PFKP (100009526), PFKM (100345647), PFKL (103347367).
4. D-Fructose 1,6-bisphosphate <=> Glycerone phosphate + D-Glyceraldehyde 3-phosphate (R01068, EC 4.1.2.13). Catalysed by fructose-bisphosphate aldolase, class I: ALDOA (100009055), ALDOB (100328925), ALDOC (100346653).
5. Glycerone phosphate <=> D-Glyceraldehyde 3-phosphate. D-Glyceraldehyde 3-phosphate <=> Glycerone phosphate (R01015, EC 5.3.1.1). Catalysed by triosephosphate isomerase (TIM): TPI1 (100348316).
6. D-Glyceraldehyde 3-phosphate <=> 3-Phospho-D-glyceroyl phosphate. D-Glyceraldehyde 3-phosphate + Orthophosphate + NAD+ <=> 3-Phospho-D-glyceroyl phosphate + NADH + H+ (R01061, EC 1.2.1.12). Catalysed by glyceraldehyde 3-phosphate dehydrogenase (phosphorylating): GAPDH (100009074); glyceraldehyde-3-phosphate dehydrogenase (phosphorylating), spermatogenic: GAPDHS (100352213).
7. 3-Phospho-D-glyceroyl phosphate <=> 3-Phospho-D-glycerate. ATP + 3-Phospho-D-glycerate <=> ADP + 3-Phospho-D-glyceroyl phosphate (R01512, EC 2.7.2.3). Catalysed by phosphoglycerate kinase: PGK1 (100343505), 100348124, PGK2 (100358794).
8. 3-Phospho-D-glycerate <=> 2-Phospho-D-glycerate. 2-Phospho-D-glycerate <=> 3-Phospho-D-glycerate (R01518, EC 5.4.2.11). Catalysed by 2,3-bisphosphoglycerate-dependent phosphoglycerate mutase: PGAM1 (100352195), PGAM2 (100357743); bisphosphoglycerate/phosphoglycerate mutase: BPGM (100009096).
9. 2-Phospho-D-glycerate <=> Phosphoenolpyruvate. 2-Phospho-D-glycerate <=> Phosphoenolpyruvate + H2O (R00658, EC 4.2.1.11). Catalysed by enolase 1/2/3: ENO3 (100008769), ENO2 (100348989), ENO4 (100350280), ENO1 (100352426).
10. Phosphoenolpyruvate <=> Pyruvate. ATP + Pyruvate <=> ADP + Phosphoenolpyruvate (R00200, EC 2.7.1.40). Catalysed by pyruvate kinase: PKM (100008676); pyruvate kinase isozymes R/L: PKLR (100355056).

## O-glycan biosynthesis, mannose type (core M3) (module M00872, complete in this genome)
1. Dolichyl phosphate D-mannose + [Protein]-L-serine <=> (Man)1 (Ser/Thr)1. Dolichyl phosphate D-mannose + [Protein]-L-serine <=> Dolichyl phosphate + G13027 (R07620, EC 2.4.1.109). Catalysed by dolichyl-phosphate-mannose-protein mannosyltransferase: POMT2 (100357260), POMT1 (100357781), 127485973.
2. (Man)1 (Ser/Thr)1 <=> (GlcNAc)1 (Man)1 (Ser/Thr)1. UDP-N-acetyl-D-glucosamine + G13027 <=> UDP + G13087 (R11407, EC 2.4.1.312). Catalysed by protein O-mannose beta-1,4-N-acetylglucosaminyltransferase: POMGNT2 (100341347).
3. (GlcNAc)1 (Man)1 (Ser/Thr)1 <=> O-mannose core M3. G13087 + UDP-N-acetyl-D-galactosamine <=> O-mannose core M3 + UDP (R12292, EC 2.4.1.313). Catalysed by beta-1,3-N-acetylgalactosaminyltransferase 2: B3GALNT2 (100352278).
4. O-mannose core M3 <=> Phospho-core M3. O-mannose core M3 + ATP <=> Phospho-core M3 + ADP (R12293, EC 2.7.1.183). Catalysed by glycoprotein-mannosyl O6-kinase: POMK (100346922).
5. New starting compound: CTP + D-Ribitol 5-phosphate <=> CDP-ribitol. CTP + D-Ribitol 5-phosphate <=> Diphosphate + CDP-ribitol (R02921, EC 2.7.7.40). Catalysed by D-ribitol-5-phosphate cytidylyltransferase: CRPPA (100337768).
6. CDP-ribitol + Phospho-core M3 <=> (GalNAc)1 (GlcNAc)1 (Man)1 (Rib-ol)1 (P)2 (Ser/Thr)1. Phospho-core M3 + CDP-ribitol <=> G13093 + CMP (R12294, EC 2.7.8.-). Catalysed by fukutin: FKTN (100355254).
7. (GalNAc)1 (GlcNAc)1 (Man)1 (Rib-ol)1 (P)2 (Ser/Thr)1 <=> (GalNAc)1 (GlcNAc)1 (Man)1 (Rib-ol)2 (P)3 (Ser/Thr)1. G13093 + CDP-ribitol <=> G13094 + CMP (R12295, EC 2.7.8.-). Catalysed by fukutin-related protein: FKRP (100356414).
8. (GalNAc)1 (GlcNAc)1 (Man)1 (Rib-ol)2 (P)3 (Ser/Thr)1 <=> (GalNAc)1 (GlcNAc)1 (Man)1 (Rib-ol)2 (Xyl)1 (P)3 (Ser/Thr)1. UDP-D-xylose + G13094 <=> UDP + G13095 (R12244, EC 2.4.2.61). Catalysed by alpha-dystroglycan beta1,4-xylosyltransferase: RXYLT1 (100345411).
9. (GalNAc)1 (GlcNAc)1 (Man)1 (Rib-ol)2 (Xyl)1 (P)3 (Ser/Thr)1 <=> (GalNAc)1 (GlcA)1 (GlcNAc)1 (Man)1 (Rib-ol)2 (Xyl)1 (P)3 (Ser/Thr)1. G13095 + UDP-D-glucuronate <=> G13096 + UDP (R12296, EC 2.4.1.-). Catalysed by beta-1,4-glucuronyltransferase 1: B4GAT1 (100355603).
